Benzoate degradation in Streptococcus anginosus
Subsystem of 1328.24 (emmamglass/PATHGENN), a genome-scale metabolic model of Streptococcus anginosus. It holds 4 reactions and 7 genes.
The model file names no subsystems; reactions are grouped by the subsystem or pathway that their identifiers have in BiGG, VMH, KEGG or MetaCyc, so a group may be only a fragment of its pathway.
The model names genes by KEGG entries, such as sans:DK43_06100. These are probably homologs, not this organism's own genes.

1. 4-Carboxymuconolactone carboxy-lyase (rxn02483_c), EC 4.1.1.44
   4-Carboxymuconolactone + H+ => 3-oxoadipate-enol-lactone + CO2  (cytosol)
   Genes: sans:DK43_06100 or olo:ADJ70_00830

2. 4-Carboxymethylbut-3-en-4-olide enol-lactonohydrolase (rxn02144_c), EC 3.1.1.24
   3-oxoadipate-enol-lactone + H2O <=> 3-Oxoadipate + H+  (cytosol)
   Genes: mip:AXH82_06675 or strm:M444_06640 or beo:BEH_24255

3. (S)-3-Hydroxybutanoyl-CoA:NADP+ oxidoreductase (rxn34632_c), EC 1.1.1.157
   NADPH + H+ + Acetoacetyl-CoA <=> NADP + (S)-3-Hydroxybutyryl-CoA  (cytosol)
   Genes: sans:DK43_05425

4. 4-oxalocrotonate tautomerase (rxn02788_c), EC 5.3.2.-, 5.3.2.6
   2-Hydroxymuconate <=> 4-Oxalocrotonate  (cytosol)
   Genes: sans:DK43_05625